One subsystem of filtered-Reactions.tbl (DriesClose/Validation-PaRMMoSaHN), a genome-scale metabolic model of an organism or community that the file does not name: 3 reactions and 4 genes.

1. Acetyl-CoA carbon-dioxide ligase, EC 2.1.3.15
   Acetyl-CoA + carboxybiotin → Malonyl-CoA + BIOT  (cytosol)
   Genes: KDHFCO_09220 and KDHFCO_09225

2. biotin-carboxyl-carrier-protein:carbon-dioxide ligase (ADP-forming), EC 6.3.4.14
   ATP + H2CO3 + Holo-[carboxylase] → Phosphate + H+ + ADP + Carboxybiotin-carboxyl-carrier protein  (cytosol)
   Genes: KDHFCO_03370 or KDHFCO_09230
   KEGG R04385; MetaNetX MNXR96330

3. Acetyl-CoA:carbon-dioxide ligase (ADP-forming), EC 2.1.3.15
   Acetyl-CoA + Carboxybiotin-carboxyl-carrier protein → Malonyl-CoA + Holo-[carboxylase]  (cytosol)
   Genes: KDHFCO_09220 and KDHFCO_09225
   KEGG R04386; MetaNetX MNXR95220

Genes: KDHFCO_09220, KDHFCO_09225, KDHFCO_03370, KDHFCO_09230

Subsystem: biotin-carboxyl carrier protein assembly